output_pathwaytools_sf301 (PaulineGHG/aucomana): glycolysis IV (plant cytosol)
Organism: an organism or community that the file does not name
8 reactions and 12 genes.

- 2-phospho-D-glycerate <=> H2O + phosphoenolpyruvate in the cytosol. enolase, encoded by SF2794.
- H+ + phosphoenolpyruvate + ADP => ATP + pyruvate in the cytosol. pyruvate kinase I, encoded by (SF1864) or (SF1705).
- 2-phospho-D-glycerate <=> 3-phospho-D-glycerate in the cytosol. putative 2,3-bisphosphoglycerate-independent phosphoglycerate mutase, encoded by SF3651.
- 3-phospho-D-glycerate + ATP <=> 3-phospho-D-glyceroyl phosphate + ADP in the cytosol. phosphoglycerate kinase, encoded by SF2911.
- D-glyceraldehyde 3-phosphate + phosphate + NAD+ <=> H+ + 3-phospho-D-glyceroyl phosphate + NADH in the cytosol. glyceraldehyde-3-phosphate dehydrogenase A, encoded by (SF1796) or (SF1444) or (SF1795).
- ATP + β-D-fructofuranose 6-phosphate => H+ + ADP + β-D-fructose 1,6-bisphosphate in the cytosol. 6-phosphofructokinase II, encoded by (SF3994) or (SF1507).
- β-D-fructose 1,6-bisphosphate <=> glycerone phosphate + D-glyceraldehyde 3-phosphate in the cytosol. fructose-bisphosphate aldolase, class II, encoded by SF2910.
- D-glyceraldehyde 3-phosphate <=> glycerone phosphate in the cytosol. triosephosphate isomerase, encoded by SF3997.